Metabolic pathways - Klebsiella pneumoniae blaNDM-1 (part 10 of 11)
KEGG pathway kpb01100
Organism: Klebsiella pneumoniae blaNDM-1 (Prokaryotes > Bacteria > Enterobacteria > Klebsiella)
The steps and any description are KEGG's general ones. This genome's genes are matched to them by orthology.

## Further reactions
* Glycerone <=> Glycerone phosphate. Phosphoenolpyruvate + Glycerone <=> Pyruvate + Glycerone phosphate (R01012, EC 2.7.1.121). Catalysed by phosphoenolpyruvate---glycerone phosphotransferase subunit DhaK: FH42_13760; phosphoenolpyruvate---glycerone phosphotransferase subunit DhaL: FH42_13765; phosphoenolpyruvate---glycerone phosphotransferase subunit DhaM: FH42_13770.
* Glycerone <=> Glycerol. Glycerol + NAD+ <=> Glycerone + NADH + H+ (R01034, EC 1.1.1.6). Catalysed by glycerol dehydrogenase: gldA (FH42_13750), gldA (FH42_17560).
* 4-Aminobutyraldehyde <=> 4-Aminobutanoate. 4-Aminobutyraldehyde + NAD+ + H2O <=> 4-Aminobutanoate + NADH + H+ (R02549, EC 1.2.1.19). Catalysed by aminobutyraldehyde dehydrogenase: FH42_05710.
* N-Methylputrescine <=> 1-Methylpyrrolinium. N-Methylputrescine + Oxygen + H+ <=> 1-Methylpyrrolinium + Hydrogen peroxide + Ammonia (R04027, EC 1.4.3.21). Catalysed by primary-amine oxidase: tynA.
* Putrescine <=> N-Acetylputrescine. Acetyl-CoA + Putrescine <=> CoA + N-Acetylputrescine (R01154, EC 2.3.1.57). Catalysed by diamine N-acetyltransferase: FH42_03825.
* Putrescine <=> 4-Aminobutyraldehyde. Putrescine + 2-Oxoglutarate <=> 4-Aminobutyraldehyde + L-Glutamate (R01155, EC 2.6.1.82). Catalysed by putrescine aminotransferase: FH42_13790.
* 3,4-Dihydroxymandelaldehyde <=> 3,4-Dihydroxyphenylethyleneglycol. 3,4-Dihydroxyphenylethyleneglycol + NAD+ <=> 3,4-Dihydroxymandelaldehyde + NADH + H+ (R04880, EC 1.1.1.1). Catalysed by alcohol dehydrogenase: FH42_17385; S-(hydroxymethyl)glutathione dehydrogenase / alcohol dehydrogenase: FH42_05860, FH42_26430; acetaldehyde dehydrogenase / alcohol dehydrogenase: FH42_07115; alcohol dehydrogenase, propanol-preferring: adhP.
* Creatinine <=> Creatine. Creatinine + H2O <=> Creatine (R01884, EC 3.5.2.10). Catalysed by creatinine amidohydrolase: FH42_06310.
* Creatinine <=> N-Methylhydantoin. Creatinine + H2O <=> N-Methylhydantoin + Ammonia (R02922, EC 3.5.4.21). Catalysed by cytosine/creatinine deaminase: FH42_06300, FH42_15085, FH42_24195.
* L-Glutamate 5-semialdehyde <=> L-Glutamate. L-Glutamate 5-semialdehyde + NAD+ + H2O <=> L-Glutamate + NADH + H+ (R00245, EC 1.2.1.88). Catalysed by RHH-type transcriptional regulator, proline utilization regulon repressor / proline dehydrogenase / delta 1-pyrroline-5-carboxylate dehydrogenase: putA.
* 3'-Phosphoadenylyl sulfate <=> Adenylyl sulfate. 3'-Phosphoadenylyl sulfate + H2O <=> Adenylyl sulfate + Orthophosphate (R00508, EC 3.1.3.7). Catalysed by 3'(2'), 5'-bisphosphate nucleotidase: FH42_19410.
* Parapyruvate <=> Pyruvate. Parapyruvate <=> 2 Pyruvate (R00008, EC 4.1.3.17). Catalysed by 4-hydroxy-4-methyl-2-oxoglutarate aldolase: FH42_16630.
* D-Tagatose <=> D-Tagatose 6-phosphate. ATP + D-Tagatose <=> ADP + D-Tagatose 6-phosphate (R02927, EC 2.7.1.101). Catalysed by tagatose kinase: FH42_14005.
* Galactitol <=> Galactitol 1-phosphate. Galactitol + Protein N(pi)-phospho-L-histidine <=> Galactitol 1-phosphate + Protein histidine (R05570, EC 2.7.1.200). Catalysed by galactitol PTS system EIIA component: FH42_14040; galactitol PTS system EIIB component: FH42_14045; galactitol PTS system EIIC component: FH42_14050, gatC (FH42_22165).
* Galactitol 1-phosphate <=> D-Tagatose 6-phosphate. Galactitol 1-phosphate + NAD+ <=> D-Tagatose 6-phosphate + NADH + H+ (R05571, EC 1.1.1.251). Catalysed by galactitol-1-phosphate 5-dehydrogenase: FH42_14055.
* D-Galactose <=> D-Tagatose (R13545, EC 5.3.1.4). Catalysed by L-arabinose isomerase: FH42_21125.
* UDP-L-arabinose <=> UDP-L-arabinofuranose (R09009, EC 5.4.99.9). Catalysed by UDP-galactopyranose mutase: FH42_08565.
* Lactose <=> alpha-D-Glucose + D-Galactose. Lactose + H2O <=> alpha-D-Glucose + D-Galactose (R01678, EC 3.2.1.23). Catalysed by beta-galactosidase: lacZ (FH42_03980).
* Raffinose <=> Sucrose. Raffinose + H2O <=> D-Galactose + Sucrose (R01103, EC 3.2.1.22). Catalysed by alpha-galactosidase: FH42_18875; alpha-galactosidase: FH42_17370.
* Raffinose <=> Melibiose. Raffinose + H2O <=> Melibiose + D-Fructose (R02410, EC 3.2.1.26). Catalysed by beta-fructofuranosidase: FH42_12270, FH42_23520.
* Melibiose <=> D-Glucose. Melibiose + H2O <=> D-Galactose + D-Glucose (R01101, EC 3.2.1.22). Catalysed by alpha-galactosidase: FH42_18875; alpha-galactosidase: FH42_17370.
* Stachyose <=> D-Gal alpha 1->6D-Gal alpha 1->6D-Glucose. Stachyose + H2O <=> D-Gal alpha 1->6D-Gal alpha 1->6D-Glucose + D-Fructose (R03635, EC 3.2.1.26). Catalysed by beta-fructofuranosidase: FH42_12270, FH42_23520.
* D-Gal alpha 1->6D-Gal alpha 1->6D-Glucose <=> D-Galactose. D-Gal alpha 1->6D-Gal alpha 1->6D-Glucose + H2O <=> D-Galactose + Melibiose (R05549, EC 3.2.1.22). Catalysed by alpha-galactosidase: FH42_18875; alpha-galactosidase: FH42_17370.
* Raffinose <=> Stachyose. Stachyose + H2O <=> Raffinose + D-Galactose (R03634, EC 3.2.1.22). Catalysed by alpha-galactosidase: FH42_18875; alpha-galactosidase: FH42_17370.
* sn-Glycerol 3-phosphate <=> Glycerone phosphate. sn-Glycerol 3-phosphate + NAD+ <=> Glycerone phosphate + NADH + H+ (R00842, EC 1.1.1.94). Catalysed by glycerol-3-phosphate dehydrogenase (NAD(P)+): FH42_16115.
* sn-Glycerol 3-phosphate <=> Glycerone phosphate. sn-Glycerol 3-phosphate + NADP+ <=> Glycerone phosphate + NADPH + H+ (R00844, EC 1.1.1.94). Catalysed by glycerol-3-phosphate dehydrogenase (NAD(P)+): FH42_16115.
* sn-Glycerol 3-phosphate <=> Glycerol. ATP + Glycerol <=> ADP + sn-Glycerol 3-phosphate (R00847, EC 2.7.1.30). Catalysed by glycerol kinase: glpK (FH42_16405), FH42_24015.
* sn-Glycerol 3-phosphate <=> Glycerone phosphate. sn-Glycerol 3-phosphate + FAD <=> Glycerone phosphate + FADH2 (R00848, EC 1.1.5.3). Catalysed by glycerol-3-phosphate dehydrogenase: FH42_09355, glpD (FH42_15290); glycerol-3-phosphate dehydrogenase subunit B: FH42_09360; glycerol-3-phosphate dehydrogenase subunit C: glpC (FH42_09365).
* sn-Glycerol 3-phosphate <=> 1-Acyl-sn-glycerol 3-phosphate. Acyl phosphate + sn-Glycerol 3-phosphate <=> 1-Acyl-sn-glycerol 3-phosphate + Orthophosphate (R12241, EC 2.3.1.275). Catalysed by acyl phosphate:glycerol-3-phosphate acyltransferase: FH42_13585.
* 1-Organyl-2-lyso-sn-glycero-3-phosphocholine <=> 1-Radyl-2-acyl-sn-glycero-3-phosphocholine. 1-Radyl-2-acyl-sn-glycero-3-phosphocholine + H2O <=> 1-Organyl-2-lyso-sn-glycero-3-phosphocholine + Carboxylate (R07387, EC 3.1.1.4). Catalysed by phospholipase A1/A2: FH42_17945.
* 1,2-Diacyl-sn-glycerol <=> Phosphatidate. ATP + 1,2-Diacyl-sn-glycerol <=> ADP + Phosphatidate (R02240, EC 2.7.1.107). Catalysed by diacylglycerol kinase (ATP): FH42_18480.
* N-Acetyl-D-glucosamine 6-phosphate <=> D-Glucosamine 6-phosphate. N-Acetyl-D-glucosamine 6-phosphate + H2O <=> D-Glucosamine 6-phosphate + Acetate (R02059, EC 3.5.1.25). Catalysed by N-acetylglucosamine-6-phosphate deacetylase: nagA (FH42_24535).
* N-Acetyl-D-glucosamine 6-phosphate <=> N-Acetyl-D-mannosamine 6-phosphate (R02087, EC 5.1.3.9). Catalysed by N-acylglucosamine-6-phosphate 2-epimerase: FH42_14500.
* N-Acetyl-D-glucosamine 6-phosphate <=> N-Acetylmuramic acid 6-phosphate. (R)-Lactate + N-Acetyl-D-glucosamine 6-phosphate <=> N-Acetylmuramic acid 6-phosphate + H2O (R08555, EC 4.2.1.126). Catalysed by N-acetylmuramic acid 6-phosphate etherase: FH42_03670, murQ (FH42_16600).
* 3-(Methylthio)propanoate <=> 1,2-Dihydroxy-5-(methylthio)pent-1-en-3-one. 1,2-Dihydroxy-5-(methylthio)pent-1-en-3-one + Oxygen <=> 3-(Methylthio)propanoate + Formate + CO (R07363, EC 1.13.11.53). Catalysed by 1,2-dihydroxy-3-keto-5-methylthiopentene dioxygenase: FH42_24255.
* Ethylene glycol <=> Glycolaldehyde. Ethylene glycol + NAD+ <=> Glycolaldehyde + NADH + H+ (R01781, EC 1.1.1.77). Catalysed by lactaldehyde reductase: FH42_11780.
* Phytic acid <=> Inositol 1,2,3,5,6-pentakisphosphate. Phytic acid + H2O <=> Inositol 1,2,3,5,6-pentakisphosphate + Orthophosphate (R03372, EC 3.1.3.26). Catalysed by 4-phytase / acid phosphatase: FH42_24175.
* Lactosylceramide <=> Globotriaosylceramide. H2O + Globotriaosylceramide <=> D-Galactose + Lactosylceramide (R05961, EC 3.2.1.22). Catalysed by alpha-galactosidase: FH42_18875; alpha-galactosidase: FH42_17370.
* 4-(4-Deoxy-alpha-D-gluc-4-enuronosyl)-D-galacturonate <=> 5-Dehydro-4-deoxy-D-glucuronate. 4-(4-Deoxy-alpha-D-gluc-4-enuronosyl)-D-galacturonate <=> 2 5-Dehydro-4-deoxy-D-glucuronate (R04382, EC 4.2.2.6). Catalysed by oligogalacturonide lyase: FH42_12295.
* Digalacturonate <=> 4-Deoxy-L-threo-hex-4-enopyranuronate. Digalacturonate <=> 4-Deoxy-L-threo-hex-4-enopyranuronate + D-Galacturonate (R13198, EC 4.2.2.6). Catalysed by oligogalacturonide lyase: FH42_12295.
* 4-Deoxy-L-threo-hex-4-enopyranuronate <=> 5-Dehydro-4-deoxy-D-glucuronate (R13196, EC 4.2.99.25). Catalysed by unsaturated pyranuronate lyase: FH42_12240.
* Ethanolamine <=> Acetaldehyde. Ethanolamine <=> Acetaldehyde + Ammonia (R00749, EC 4.3.1.7). Catalysed by ethanolamine ammonia-lyase large subunit: FH42_10040, FH42_22440; ethanolamine ammonia-lyase small subunit: FH42_10035, FH42_22435; ethanolamine utilization protein EutA: eutA (FH42_10045).
* CDP-diacylglycerol <=> Phosphatidylglycerophosphate. CDP-diacylglycerol + sn-Glycerol 3-phosphate <=> CMP + Phosphatidylglycerophosphate (R01801, EC 2.7.8.5). Catalysed by CDP-diacylglycerol---glycerol-3-phosphate 3-phosphatidyltransferase: FH42_08140.
* Phosphatidylglycerophosphate <=> Phosphatidylglycerol. Phosphatidylglycerophosphate + H2O <=> Phosphatidylglycerol + Orthophosphate (R02029, EC 3.1.3.27). Catalysed by phosphatidylglycerophosphatase A: FH42_22780; phosphatidylglycerophosphatase B: FH42_02265.
* Cardiolipin <=> Phosphatidylglycerol. 2 Phosphatidylglycerol <=> Cardiolipin + Glycerol (R07390, EC 2.7.8.-). Catalysed by cardiolipin synthase A/B: cls (FH42_07070), FH42_25115.
* D-Glucose 6-phosphate <=> D-Glucose. ATP + D-Glucose <=> ADP + D-Glucose 6-phosphate (R00299, EC 2.7.1.2). Catalysed by glucokinase: glk.
* D-Glucose 6-phosphate <=> D-Fructose 6-phosphate (R00771, EC 5.3.1.9). Catalysed by glucose-6-phosphate isomerase: pgi.
* Lactosylceramide <=> Glucosylceramide. Lactosylceramide + H2O <=> Glucosylceramide + D-Galactose (R03355, EC 3.2.1.23). Catalysed by beta-galactosidase: lacZ.
* Glutathione <=> Cys-Gly. Glutathione + H2O <=> Cys-Gly + L-Glutamate (R00494, EC 3.4.19.13). Catalysed by gamma-glutamyltranspeptidase / glutathione hydrolase: ggt (FH42_15370).
* Cys-Gly <=> Glycine + L-Cysteine. Cys-Gly + H2O <=> L-Cysteine + Glycine (R00899, EC 3.4.11.1, 3.4.11.2, 3.4.11.23, 3.4.13.-). Catalysed by leucyl aminopeptidase: FH42_19725; aminopeptidase N: pepN (FH42_00720); dipeptidase D: FH42_22100; PepB aminopeptidase: FH42_10380.
* Glutathione <=> (5-L-Glutamyl)-L-amino acid. Glutathione + L-Amino acid <=> Cys-Gly + (5-L-Glutamyl)-L-amino acid (R01262, EC 2.3.2.2). Catalysed by gamma-glutamyltranspeptidase / glutathione hydrolase: ggt.
* Glutathione <=> R-S-Glutathione. RX + Glutathione <=> Halide + R-S-Glutathione (R03522, EC 2.5.1.18). Catalysed by glutathione S-transferase: FH42_05965, FH42_09570, FH42_15670, FH42_18660, FH42_22160, FH42_25405.
* R-S-Glutathione <=> R-S-Cysteinylglycine. R-S-Glutathione + H2O <=> R-S-Cysteinylglycine + L-Glutamate (R03916, EC 2.3.2.2). Catalysed by gamma-glutamyltranspeptidase / glutathione hydrolase: ggt.
* R-S-Cysteinylglycine <=> S-Substituted L-cysteine. R-S-Cysteinylglycine + H2O <=> S-Substituted L-cysteine + Glycine (R04951, EC 3.4.11.1, 3.4.11.2, 3.4.11.23, 3.4.13.-). Catalysed by leucyl aminopeptidase: FH42_19725; aminopeptidase N: pepN; dipeptidase D: FH42_22100; PepB aminopeptidase: FH42_10380.
* Glutathione disulfide <=> Glutathione. 2 Glutathione + NADP+ <=> Glutathione disulfide + NADPH + H+ (R00115, EC 1.8.1.7). Catalysed by glutathione reductase (NADPH): FH42_15665.
* Glutathione <=> 5-Oxoproline + Cys-Gly. Glutathione <=> Cys-Gly + 5-Oxoproline (R11861, EC 4.3.2.7). Catalysed by glutathione-specific gamma-glutamylcyclotransferase: FH42_07255.
* Glutathione disulfide <=> Glutathione. Hydrogen peroxide + 2 Glutathione <=> Glutathione disulfide + 2 H2O (R00274, EC 1.11.1.9). Catalysed by glutathione peroxidase: FH42_01765, btuE (FH42_06950).
* L-Fucose <=> L-Fuculose (R03163, EC 5.3.1.25, 5.3.1.3). Catalysed by L-fucose/D-arabinose isomerase: fucI (FH42_11795).
* L-Fuculose <=> L-Fuculose 1-phosphate. ATP + L-Fuculose <=> ADP + L-Fuculose 1-phosphate (R03241, EC 2.7.1.51). Catalysed by L-fuculokinase: FH42_11800.
* L-Fuculose 1-phosphate <=> Glycerone phosphate. L-Fuculose 1-phosphate <=> Glycerone phosphate + (S)-Lactaldehyde (R02262, EC 4.1.2.17). Catalysed by L-fuculose-phosphate aldolase: FH42_11785.
* Nitroalkane <=> Nitrite. Ethylnitronate + Oxygen + Reduced FMN <=> Acetaldehyde + Nitrite + FMN + H2O (R00025, EC 1.13.12.16). Catalysed by nitronate monooxygenase: FH42_04250.
* (R)-Malate <=> Pyruvate. (R)-Malate + NAD+ <=> Pyruvate + CO2 + NADH + H+ (R00215, EC 1.1.1.83). Catalysed by tartrate dehydrogenase/decarboxylase / D-malate dehydrogenase: FH42_00930, FH42_02150.
* 4-Carboxy-4-hydroxy-2-oxoadipate <=> Oxaloacetate. 4-Carboxy-4-hydroxy-2-oxoadipate <=> Oxaloacetate + Pyruvate (R00350, EC 4.1.3.17). Catalysed by 4-hydroxy-4-methyl-2-oxoglutarate aldolase: FH42_16630.
* 4-Hydroxy-2-oxoglutarate <=> Glyoxylate. 4-Hydroxy-2-oxoglutarate <=> Pyruvate + Glyoxylate (R00470, EC 4.1.3.42). Catalysed by 2-dehydro-3-deoxyphosphogluconate aldolase / (4S)-4-hydroxy-2-oxoglutarate aldolase: FH42_07915.
* L-Asparagine <=> L-Aspartate. ATP + L-Aspartate + Ammonia <=> AMP + Diphosphate + L-Asparagine (R00483, EC 6.3.1.1). Catalysed by aspartate--ammonia ligase: FH42_17095.
* L-Asparagine <=> L-Aspartate. L-Asparagine + H2O <=> L-Aspartate + Ammonia (R00485, EC 3.5.1.1). Catalysed by L-asparaginase: FH42_01640, ansA (FH42_01870); L-asparaginase / beta-aspartyl-peptidase: FH42_25360.
* L-Asparagine <=> L-Aspartate. ATP + L-Aspartate + L-Glutamine + H2O <=> AMP + Diphosphate + L-Asparagine + L-Glutamate (R00578, EC 6.3.5.4). Catalysed by asparagine synthase (glutamine-hydrolysing): asnB (FH42_24520).
* ITP <=> IDP. ITP + H2O <=> IDP + Orthophosphate (R00719, EC 3.6.1.73). Catalysed by inosine/xanthosine triphosphatase: yjjX (FH42_20775).
* ITP <=> IMP. ITP + H2O <=> IMP + Diphosphate (R00720, EC 3.6.1.66). Catalysed by XTP/dITP diphosphohydrolase: FH42_12925; nucleoside triphosphate diphosphatase: mazG.
* ITP <=> IDP. ATP + IDP <=> ADP + ITP (R00722, EC 2.7.4.6). Catalysed by nucleoside-diphosphate kinase: FH42_10350.
* Ethanol <=> Acetaldehyde. Ethanol + NADP+ <=> Acetaldehyde + NADPH + H+ (R00746, EC 1.1.1.2). Catalysed by alcohol/geraniol dehydrogenase (NADP+): FH42_19830; alcohol dehydrogenase (NADP+): FH42_16505.
* Ethanol <=> Acetaldehyde. Ethanol + NAD+ <=> Acetaldehyde + NADH + H+ (R00754, EC 1.1.1.1). Catalysed by alcohol dehydrogenase: FH42_17385; S-(hydroxymethyl)glutathione dehydrogenase / alcohol dehydrogenase: FH42_05860, FH42_26430; alcohol dehydrogenase: FH42_10055; acetaldehyde dehydrogenase / alcohol dehydrogenase: FH42_07115; alcohol dehydrogenase, propanol-preferring: adhP.
* Maltose 6'-phosphate <=> D-Glucose 6-phosphate. H2O + Maltose 6'-phosphate <=> D-Glucose + D-Glucose 6-phosphate (R00838, EC 3.2.1.122). Catalysed by maltose-6'-phosphate glucosidase: FH42_04425, FH42_16815.
* Mannitol <=> D-Fructose. Mannitol + NAD+ <=> D-Fructose + NADH + H+ (R00868, EC 1.1.1.11). Catalysed by D-arabinitol 4-dehydrogenase: FH42_08830.
* D-Sorbitol <=> D-Fructose. D-Sorbitol + NAD+ <=> D-Fructose + NADH + H+ (R00875, EC 1.1.1.14). Catalysed by L-iditol 2-dehydrogenase: FH42_01835.
* D-Ribose <=> D-Ribose 5-phosphate. ATP + D-Ribose <=> ADP + D-Ribose 5-phosphate (R01051, EC 2.7.1.15). Catalysed by ribokinase: FH42_04515, FH42_04665, FH42_17135.
* ADP-ribose <=> D-Ribose 5-phosphate. ADP-ribose + H2O <=> AMP + D-Ribose 5-phosphate (R01054, EC 3.6.1.13, 3.6.1.-). Catalysed by ADP-ribose diphosphatase: nudF (FH42_13505), FH42_16520; ADP compounds hydrolase: nudE (FH42_15165).
* Butanal <=> Butanoyl-CoA. Butanal + CoA + NAD+ <=> Butanoyl-CoA + NADH + H+ (R01172, EC 1.2.1.10). Catalysed by acetaldehyde dehydrogenase / alcohol dehydrogenase: FH42_07115; acetaldehyde dehydrogenase: FH42_06685.
* 2-Oxosuccinamate <=> Oxaloacetate. 2-Oxosuccinamate + H2O <=> Oxaloacetate + Ammonia (R00348, EC 3.5.1.3). Catalysed by omega-amidase: FH42_22020.
* Phenyllactate <=> Phenylpyruvate. Phenyllactate + NAD+ <=> Phenylpyruvate + NADH + H+ (R01370, EC 1.1.1.237). Catalysed by hydroxycarboxylate dehydrogenase B: FH42_06540.
* Phenyllactate <=> Phenylpyruvate. Phenyllactate + NADP+ <=> Phenylpyruvate + NADPH + H+ (R01371, EC 1.1.1.237). Catalysed by hydroxycarboxylate dehydrogenase B: FH42_06540.
* Acyl-[acyl-carrier protein] <=> trans-2,3-Dehydroacyl-[acyl-carrier protein]. Acyl-[acyl-carrier protein] + NADP+ <=> trans-2,3-Dehydroacyl-[acyl-carrier protein] + NADPH + H+ (R01404, EC 1.3.1.10). Catalysed by enoyl-[acyl-carrier protein] reductase I: FH42_02315.
* 5-Methylcytosine <=> Thymine. 5-Methylcytosine + H2O <=> Thymine + Ammonia (R01411, EC 3.5.4.1). Catalysed by cytosine/creatinine deaminase: FH42_06300, FH42_15085, FH42_24195.
* 1,4-beta-D-Xylan <=> D-Xylose. D-Xylose + 1,4-beta-D-Xylan <=> 1,4-beta-D-Xylan + H2O (R01433, EC 3.2.1.37). Catalysed by xylan 1,4-beta-xylosidase: FH42_20045.
* D-Xylose <=> D-Xylulose (R01432, EC 5.3.1.5). Catalysed by xylose isomerase: FH42_15985, FH42_20055.
* Cob(I)alamin <=> Cobamide coenzyme. ATP + Cob(I)alamin <=> Triphosphate + Cobamide coenzyme (R01492, EC 2.5.1.154, 2.5.1.17). Catalysed by cob(I)alamin adenosyltransferase: FH42_13740; ethanolamine utilization cobalamin adenosyltransferase: FH42_10085; cob(I)alamin adenosyltransferase: FH42_02210.
* Deoxycytidine <=> dCMP. dCMP + H2O <=> Deoxycytidine + Orthophosphate (R01664, EC 3.1.3.5, 3.1.3.89, 3.1.3.-). Catalysed by 5'-nucleotidase: FH42_19875; 5'-nucleotidase: FH42_24525; 5'/3'-nucleotidase: surE; 5'-deoxynucleotidase: FH42_09525; pyrimidine 5'-nucleotidase: FH42_20680; 5'-nucleotidase / UDP-sugar diphosphatase: ushA.
* Pyridoxal <=> Pyridoxine. Pyridoxine + NADP+ <=> Pyridoxal + NADPH + H+ (R01708, EC 1.1.1.65). Catalysed by pyridoxine 4-dehydrogenase: FH42_12330.
* Pyridoxal <=> Pyridoxamine. Pyridoxamine + H2O + Oxygen <=> Pyridoxal + Ammonia + Hydrogen peroxide (R01710, EC 1.4.3.5). Catalysed by pyridoxamine 5'-phosphate oxidase: FH42_05980.
* Pyridoxal <=> Pyridoxine. Pyridoxine + Oxygen <=> Pyridoxal + Hydrogen peroxide (R01711, EC 1.4.3.5). Catalysed by pyridoxamine 5'-phosphate oxidase: FH42_05980.
* (R)-S-Lactoylglutathione <=> (R)-Lactate. (R)-S-Lactoylglutathione + H2O <=> Glutathione + (R)-Lactate (R01736, EC 3.1.2.6). Catalysed by hydroxyacylglutathione hydrolase: FH42_00670, FH42_21985.
* 2-Keto-D-gluconic acid <=> D-Gluconic acid. D-Gluconic acid + NADP+ <=> 2-Keto-D-gluconic acid + NADPH + H+ (R01739, EC 1.1.1.215). Catalysed by glyoxylate/hydroxypyruvate/2-ketogluconate reductase: FH42_15910.
* 2-Keto-D-gluconic acid <=> D-Gluconic acid. D-Gluconic acid + FAD <=> 2-Keto-D-gluconic acid + FADH2 (R01741, EC 1.1.99.3). Catalysed by gluconate 2-dehydrogenase alpha chain: FH42_06510; gluconate 2-dehydrogenase gamma chain: FH42_06515.
* O-Acetyl-L-homoserine <=> L-Homoserine. Acetyl-CoA + L-Homoserine <=> CoA + O-Acetyl-L-homoserine (R01776, EC 2.3.1.31). Catalysed by homoserine O-succinyltransferase/O-acetyltransferase: FH42_18335.
* Quinate <=> 3-Dehydroquinate. Quinate + PQQ <=> PQQH2 + 3-Dehydroquinate (R01873, EC 1.1.5.8). Catalysed by quinate dehydrogenase (quinone): FH42_05855.
* Glutathionylspermidine <=> Spermidine + Glutathione. ATP + Glutathione + Spermidine <=> ADP + Orthophosphate + Glutathionylspermidine (R01917, EC 6.3.1.8). Catalysed by glutathionylspermidine amidase/synthetase: FH42_13350.
* Glutathionylspermidine <=> Spermidine + Glutathione. Glutathionylspermidine + H2O <=> Glutathione + Spermidine (R01918, EC 3.5.1.78). Catalysed by glutathionylspermidine amidase/synthetase: FH42_13350.
* O-Acetyl-L-homoserine <=> L-Homocysteine. O-Acetyl-L-homoserine + Thiosulfate + Thioredoxin + H+ <=> L-Homocysteine + Sulfite + Thioredoxin disulfide + Acetate (R02026). Catalysed by cystathionine gamma-synthase: FH42_17520.
* Mannitol <=> D-Mannitol 1-phosphate. D-Mannitol 1-phosphate + H2O <=> Mannitol + Orthophosphate (R02167, EC 3.1.3.22). Catalysed by mannitol-1-/sugar-/sorbitol-6-phosphatase: FH42_09535; mannitol-1-/sugar-/sorbitol-6-/2-deoxyglucose-6-phosphatase: FH42_02070, FH42_08815.
* D-Mannitol 1-phosphate <=> D-Fructose 6-phosphate. D-Mannitol 1-phosphate + NAD+ <=> D-Fructose 6-phosphate + NADH + H+ (R00758, EC 1.1.1.17). Catalysed by mannitol-1-phosphate 5-dehydrogenase: FH42_16055.
* Propane-1,2-diol <=> (S)-Lactaldehyde. Propane-1,2-diol + NAD+ <=> (S)-Lactaldehyde + NADH + H+ (R02257, EC 1.1.1.77). Catalysed by lactaldehyde reductase: FH42_11780.
* (S)-Lactaldehyde <=> (S)-Lactate. (S)-Lactaldehyde + NAD+ + H2O <=> (S)-Lactate + NADH + H+ (R01446, EC 1.2.1.22). Catalysed by lactaldehyde dehydrogenase / glycolaldehyde dehydrogenase: FH42_03410.
* (S)-Lactaldehyde <=> Methylglyoxal. (S)-Lactaldehyde + NAD+ <=> Methylglyoxal + NADH + H+ (R10715, EC 1.1.1.6). Catalysed by glycerol dehydrogenase: gldA.
* Arachidonate <=> Phosphatidylcholine. Phosphatidylcholine + H2O <=> 1-Acyl-sn-glycero-3-phosphocholine + Arachidonate (R01317, EC 3.1.1.4). Catalysed by phospholipase A1/A2: FH42_17945.
* Nicotinamide-beta-riboside <=> Nicotinamide. Nicotinamide-beta-riboside + Orthophosphate <=> Nicotinamide + alpha-D-Ribose 1-phosphate (R02294, EC 2.4.2.1). Catalysed by purine-nucleoside phosphorylase: deoD.
* Nicotinamide-beta-riboside <=> Nicotinamide D-ribonucleotide. Nicotinamide D-ribonucleotide + H2O <=> Nicotinamide-beta-riboside + Orthophosphate (R02323, EC 3.1.3.5). Catalysed by 5'-nucleotidase: FH42_19875; 5'-nucleotidase: FH42_24525; 5'/3'-nucleotidase: surE; 5'-nucleotidase / UDP-sugar diphosphatase: ushA.
* Nicotinamide D-ribonucleotide <=> NAD+. NAD+ + H2O <=> AMP + Nicotinamide D-ribonucleotide (R00103, EC 3.6.1.22, 3.6.1.9). Catalysed by NAD+ diphosphatase: nudC; nucleoside triphosphate diphosphatase: mazG.
* Nicotinamide D-ribonucleotide <=> NAD+. ATP + Nicotinamide D-ribonucleotide <=> Diphosphate + NAD+ (R00137, EC 2.7.7.1, 2.7.7.18). Catalysed by nicotinate-nucleotide adenylyltransferase: FH42_24400; HTH-type transcriptional regulator, transcriptional repressor of NAD biosynthesis genes: FH42_20755.
* Nicotinamide D-ribonucleotide <=> Nicotinate D-ribonucleotide. Nicotinamide D-ribonucleotide + H2O <=> Nicotinate D-ribonucleotide + Ammonia (R02322, EC 3.5.1.42). Catalysed by nicotinamide-nucleotide amidase: FH42_11175.
* Nicotinamide-beta-riboside <=> Nicotinamide D-ribonucleotide. ATP + Nicotinamide-beta-riboside <=> ADP + Nicotinamide D-ribonucleotide (R02324, EC 2.7.1.22). Catalysed by HTH-type transcriptional regulator, transcriptional repressor of NAD biosynthesis genes: FH42_20755.
* Propane-1,2-diol <=> Propanal. Propane-1,2-diol <=> Propanal + H2O (R02376, EC 4.2.1.28). Catalysed by propanediol dehydratase large subunit: pduC (FH42_11985); propanediol dehydratase medium subunit: pduD (FH42_11990); propanediol dehydratase small subunit: pduE (FH42_11995).
* Propane-1-ol <=> Propanal. Propane-1-ol + NAD+ <=> Propanal + NADH + H+ (R02377, EC 1.1.1.202). Catalysed by 1,3-propanediol dehydrogenase: FH42_13730; 1-propanol dehydrogenase: FH42_12045.
* L-Rhamnose <=> L-Rhamnulose (R02437, EC 5.3.1.14). Catalysed by L-rhamnose isomerase: FH42_17415.
* L-Rhamnulose <=> L-Rhamnulose 1-phosphate. ATP + L-Rhamnulose <=> ADP + L-Rhamnulose 1-phosphate (R03014, EC 2.7.1.5). Catalysed by rhamnulokinase: FH42_17420.
* L-Rhamnulose 1-phosphate <=> Glycerone phosphate. L-Rhamnulose 1-phosphate <=> Glycerone phosphate + (S)-Lactaldehyde (R02263, EC 4.1.2.19). Catalysed by rhamnulose-1-phosphate aldolase: FH42_17410.
* L-Rhamnonate <=> 2-Dehydro-3-deoxy-L-rhamnonate. L-Rhamnonate <=> 2-Dehydro-3-deoxy-L-rhamnonate + H2O (R03774, EC 4.2.1.90). Catalysed by L-rhamnonate dehydratase: FH42_09380.
* 2-Dehydro-3-deoxy-L-rhamnonate <=> (S)-Lactaldehyde. 2-Dehydro-3-deoxy-L-rhamnonate <=> (S)-Lactaldehyde + Pyruvate (R02261, EC 4.1.2.53). Catalysed by 2-dehydro-3-deoxy-L-rhamnonate aldolase: FH42_09370.
* Deoxycytidine <=> Deoxyuridine. Deoxycytidine + H2O <=> Deoxyuridine + Ammonia (R02485, EC 3.5.4.5). Catalysed by cytidine deaminase: FH42_09035.
* Deoxyuridine <=> dUMP. ATP + Deoxyuridine <=> ADP + dUMP (R02099, EC 2.7.1.21). Catalysed by thymidine kinase: FH42_07120.
* Deoxyuridine <=> dUMP. dUMP + H2O <=> Deoxyuridine + Orthophosphate (R02102, EC 3.1.3.5, 3.1.3.89, 3.1.3.-). Catalysed by 5'-nucleotidase: FH42_19875; 5'-nucleotidase: FH42_24525; 5'/3'-nucleotidase: surE; 5'-deoxynucleotidase: FH42_09525; pyrimidine 5'-nucleotidase: FH42_20680; 5'-nucleotidase / UDP-sugar diphosphatase: ushA.
* Deoxyuridine <=> Uracil. Deoxyuridine + Orthophosphate <=> Uracil + 2-Deoxy-D-ribose 1-phosphate (R02484, EC 2.4.2.3, 2.4.2.4, 2.4.2.1). Catalysed by uridine phosphorylase: FH42_18000; thymidine phosphorylase: FH42_20720; purine-nucleoside phosphorylase: deoD.
* (R)-Lactaldehyde <=> Methylglyoxal. (R)-Lactaldehyde + NAD+ <=> Methylglyoxal + NADH + H+ (R02527, EC 1.1.1.79). Catalysed by glyoxylate/hydroxypyruvate reductase: ghrA, FH42_10900.
* (R)-S-Lactoylglutathione <=> Methylglyoxal. (R)-S-Lactoylglutathione <=> Glutathione + Methylglyoxal (R02530, EC 4.4.1.5). Catalysed by lactoylglutathione lyase: FH42_04505, FH42_06050, FH42_06200.
* Mannitol <=> D-Mannitol 1-phosphate. Protein N(pi)-phospho-L-histidine + Mannitol <=> Protein histidine + D-Mannitol 1-phosphate (R02704, EC 2.7.1.197). Catalysed by mannitol PTS system EIIA component: FH42_04415; mannitol PTS system EIICBA or EIICB component: FH42_16050.
* beta-D-Fructose 6-phosphate <=> alpha-D-Glucose 6-phosphate. alpha-D-Glucose 6-phosphate <=> beta-D-Fructose 6-phosphate (R02740, EC 5.3.1.9). Catalysed by glucose-6-phosphate isomerase: pgi.
* 2-Deoxy-D-ribose 1-phosphate <=> 2-Deoxy-D-ribose 5-phosphate (R02749, EC 5.4.2.7). Catalysed by phosphopentomutase: FH42_20725.
* 2-Deoxy-D-ribose 5-phosphate <=> D-Glyceraldehyde 3-phosphate. 2-Deoxy-D-ribose 5-phosphate <=> D-Glyceraldehyde 3-phosphate + Acetaldehyde (R01066, EC 4.1.2.4). Catalysed by deoxyribose-phosphate aldolase: FH42_04530, FH42_20715.
* 2-Deoxy-D-ribose 5-phosphate <=> Deoxyribose. 2-Deoxy-D-ribose 5-phosphate + ADP <=> Deoxyribose + ATP (R02750, EC 2.7.1.15). Catalysed by ribokinase: FH42_04515, FH42_04665, FH42_17135.
* 3-Oxoacyl-[acyl-carrier protein] <=> (3R)-3-Hydroxyacyl-[acyl-carrier protein]. (3R)-3-Hydroxyacyl-[acyl-carrier protein] + NADP+ <=> 3-Oxoacyl-[acyl-carrier protein] + NADPH + H+ (R02767, EC 1.1.1.100). Catalysed by 3-oxoacyl-[acyl-carrier protein] reductase: fabG, FH42_04490, FH42_22175, FH42_24130.
* (3R)-3-Hydroxyacyl-[acyl-carrier protein] <=> trans-2,3-Dehydroacyl-[acyl-carrier protein]. (3R)-3-Hydroxyacyl-[acyl-carrier protein] <=> trans-2,3-Dehydroacyl-[acyl-carrier protein] + H2O (R10208, EC 4.2.1.59). Catalysed by 3-hydroxyacyl-[acyl-carrier protein] dehydratase / trans-2-decenoyl-[acyl-carrier protein] isomerase: FH42_00795; 3-hydroxyacyl-[acyl-carrier-protein] dehydratase: FH42_21810.
* UDP-N-acetylmuramoyl-L-alanine <=> UDP-N-acetylmuramoyl-L-alanyl-D-glutamate. ATP + UDP-N-acetylmuramoyl-L-alanine + D-Glutamate <=> ADP + Orthophosphate + UDP-N-acetylmuramoyl-L-alanyl-D-glutamate (R02783, EC 6.3.2.9). Catalysed by UDP-N-acetylmuramoylalanine--D-glutamate ligase: murD (FH42_21280).
